Cyanoamino acid metabolism - Helicobacter pylori oki102
KEGG pathway hpyb00460
Organism: Helicobacter pylori oki102 (Prokaryotes > Bacteria > Campylobacterota > Helicobacter)
Genes are placed on KEGG's reference pathway by orthology. The organism may not use every step.
Class: Metabolism > Metabolism of other amino acids

[Reactions]
Formamide => Ammonia. Formamide + H2O <=> Formate + Ammonia (R00524, EC 3.5.1.49). Catalysed by formamidase: amiF (HPOKI102_06565).
L-Asparagine => L-Aspartate. L-Asparagine + H2O <=> L-Aspartate + Ammonia (R00485, EC 3.5.1.1). Catalysed by L-asparaginase: ansB (HPOKI102_03435).
3-Cyano-L-alanine => gamma-Glutamyl-beta-cyanoalanine. 3-Cyano-L-alanine + L-Glutamate <=> gamma-Glutamyl-beta-cyanoalanine + H2O (R03970, EC 2.3.2.2). Catalysed by gamma-glutamyltranspeptidase / glutathione hydrolase: HPOKI102_05895.
3-Aminopropiononitrile => gamma-Glutamyl-beta-aminopropiononitrile. 3-Aminopropiononitrile + L-Glutamate <=> gamma-Glutamyl-beta-aminopropiononitrile + H2O (R03971, EC 2.3.2.2). Catalysed by gamma-glutamyltranspeptidase / glutathione hydrolase: HPOKI102_05895.
Glycine <=> L-Serine. 5,10-Methylenetetrahydrofolate + Glycine + H2O <=> Tetrahydrofolate + L-Serine (R00945, EC 2.1.2.1). Catalysed by glycine hydroxymethyltransferase: HPOKI102_01225.
